Helicobacter pylori 26695 (Tharos-ux/miscoto_tp): Heme synthesis
Organism: Helicobacter pylori 26695
8 reactions and 7 genes.

- Fe2+ + Protoporphyrin => 2 H+ + Protoheme in the cytosol. Ferrochelatase, cytosol, encoded by 0000000.0.peg.388.
- L-Glutamate 1-semialdehyde <=> 5-Amino-4-oxopentanoate in the cytosol. glutamate-1-semialdehyde aminotransferase (EC 5.4.3.8), encoded by 0000000.0.peg.317.
- 2 5-Amino-4-oxopentanoate => H+ + 2 H2O + Porphobilinogen in the cytosol. porphobilinogen synthase (EC 4.2.1.24), encoded by 0000000.0.peg.173.
- H2O + 4 Porphobilinogen => 4 Ammonium + Hydroxymethylbilane in the cytosol. hydroxymethylbilane synthase (EC 4.3.1.8), encoded by 0000000.0.peg.248.
- Hydroxymethylbilane => H2O + Uroporphyrinogen III in the cytosol. uroporphyrinogen-III synthase (EC 4.2.1.75), encoded by 0000000.0.peg.1280.
- 4 H+ + Uroporphyrinogen III => 4 CO2 + Coproporphyrinogen III in the cytosol. uroporphyrinogen decarboxylase (uroporphyrinogen III) (EC 4.1.1.37), encoded by 0000000.0.peg.632.
- 2 H+ + O2 + Coproporphyrinogen III => 2 H2O + 2 CO2 + Protoporphyrinogen IX in the cytosol. coproporphyrinogen oxidase (O2 required) (EC 1.3.3.3), encoded by 0000000.0.peg.1282.
- 4 H+ + UroporphyrinogenI => 4 CO2 + Coproporphyrinogen I in the cytosol. uroporphyrinogen decarboxylase (uroporphyrinogen I) (EC 4.1.1.37), encoded by 0000000.0.peg.632.

Genes: 0000000.0.peg.1282, 0000000.0.peg.388, 0000000.0.peg.317, 0000000.0.peg.248, 0000000.0.peg.173, 0000000.0.peg.1280, 0000000.0.peg.632